AGORA2 Salmonella enterica subsp enterica serovar Enteritidis str 50 3079: Starch and sucrose metabolism
Organism: Salmonella enterica subsp enterica serovar Enteritidis str 50 3079
21 reactions and 14 genes.

- Maltose + maltotriose -> D-glucose + Maltotetraose in the cytosol. Amylomaltase (maltotriose) (EC 2.4.1.25), encoded by SEEE3079_RS28735. MetaNetX MNXR94163.
- H2O + alpha-Methyl-D-glucoside <-> D-glucose + methanol in the cytosol. beta-glucosidase (methyl-alpha-D-glucoside) (EC 3.2.1.21), encoded by SEEE3079_RS30025. MetaNetX MNXR94312.
- H2O + beta-Methylglucoside <-> D-glucose + methanol in the cytosol. beta-glucosidase (EC 3.2.1.21), encoded by SEEE3079_RS30025. MetaNetX MNXR94313.
- Maltose + Maltotetraose -> D-glucose + maltopentaose in the cytosol. Amylomaltase (maltotetraose) (EC 2.4.1.25), encoded by SEEE3079_RS28735. MetaNetX MNXR94164.
- Maltose + maltopentaose -> D-glucose + Maltohexaose in the cytosol. Amylomaltase (maltopentaose) (EC 2.4.1.25), encoded by SEEE3079_RS28735. MetaNetX MNXR94165.
- Maltose + Maltohexaose -> D-glucose + maltoheptaose in the cytosol. Amylomaltase (maltohexaose) (EC 2.4.1.25), encoded by SEEE3079_RS28735. MetaNetX MNXR94166.
- maltoheptaose + phosphate <-> D-Glucose 1-phosphate + Maltohexaose in the cytosol. Maltodextrin phosphorylase (maltoheptaose) (EC 2.4.1.1), encoded by SEEE3079_RS28740. MetaNetX MNXR39736.
- CTP + D-Glucose 1-phosphate + H+ <-> CDPglucose + Diphosphate in the cytosol. Glucose-1-phosphate cytidylyltransferase (EC 2.7.7.33), encoded by SEEE3079_RS27710. MetaNetX MNXR71287.
- maltopentaose + phosphate <-> D-Glucose 1-phosphate + Maltotetraose in the cytosol. Maltodextrin phosphorylase (maltopentaose) (EC 2.4.1.1), encoded by SEEE3079_RS28740. MetaNetX MNXR83380.
- Maltohexaose + phosphate <-> D-Glucose 1-phosphate + maltopentaose in the cytosol. Maltodextrin phosphorylase (maltohexaose) (EC 2.4.1.1), encoded by SEEE3079_RS28740. MetaNetX MNXR39735.
- cellobiose + H2O -> 2 D-glucose in the cytosol. 1,4-beta-D-Glucan glucohydrolase (EC 3.2.1.21), encoded by SEEE3079_RS30025. MetaNetX MNXR6106.
- ADP alpha-D-glucoside(2-) -> ADP + Glycogen + H+ in the cytosol. glycogen synthase (ADPGlc) (EC 2.4.1.21), encoded by SEEE3079_RS28840. MetaNetX MNXR80378.
- Glycogen + phosphate -> D-Glucose 1-phosphate in the cytosol. glycogen phosphorylase, encoded by SEEE3079_RS28740 or SEEE3079_RS28835. MetaNetX MNXR93939.
- H2O + Maltose -> 2 D-glucose in the cytosol. Alpha-Glucosidase (EC 3.2.1.20), encoded by SEEE3079_RS40700. KEGG R00028; MetaNetX MNXR101350.
- H2O + Maltose 6-phosphate -> D-Glucose 6-phosphate + D-glucose in the cytosol. maltose-6-phosphate hydrolase (EC 3.2.1.122), no gene assigned. MetaNetX MNXR93691.
- D-Glucose 6-phosphate + UDPglucose -> H+ + alpha,alpha-Trehalose 6-phosphate + UDP in the cytosol. alpha,alpha-trehalose-phosphate synthase (UDP-forming) (EC 2.4.1.15), encoded by SEEE3079_RS44975. MetaNetX MNXR69996.
- H2O + alpha,alpha-Trehalose 6-phosphate -> D-Glucose 6-phosphate + D-glucose in the cytosol. trehalose-6-phosphate hydrolase (EC 3.2.1.93), encoded by SEEE3079_RS37945. MetaNetX MNXR93690.
- H2O + alpha,alpha-Trehalose 6-phosphate -> phosphate + Trehalose in the cytosol. trehalose-phosphatase (EC 3.1.3.12), encoded by SEEE3079_RS44970. MetaNetX MNXR5121.
- H2O + Trehalose -> 2 D-glucose in the cytosol. Alpha, Alpha-Trehalase (EC 3.2.1.28), encoded by SEEE3079_RS45725 or SEEE3079_RS29170. KEGG R06103; MetaNetX MNXR95163.
- Acetyl-CoA + Maltose <-> Acetyl-maltose + CoA in the cytosol. maltose O-acetyltransferase (EC 2.3.1.79), encoded by SEEE3079_RS41045. MetaNetX MNXR3392.
- H2O + UDPglucose -> D-Glucose 1-phosphate + 2 H+ + UMP in the cytosol. UDPglucose Pyrophosphohydrolase (EC 3.6.1.45, 3.6.1.8, 3.6.1.9), encoded by SEEE3079_RS41155. KEGG R00287; MetaNetX MNXR105070.

Genes: SEEE3079_RS28735, SEEE3079_RS30025, SEEE3079_RS27710, SEEE3079_RS28740, SEEE3079_RS28835, SEEE3079_RS28840, SEEE3079_RS40700, SEEE3079_RS41045, SEEE3079_RS37945, SEEE3079_RS44970, SEEE3079_RS44975, SEEE3079_RS45725, SEEE3079_RS29170, SEEE3079_RS41155